One subsystem of EMBL GEMs Clostridium symbiosum WAL 14163, a genome-scale metabolic model of Clostridium symbiosum WAL 14163: 7 reactions and 11 genes.
The model file names no subsystems; reactions are grouped by the subsystem or pathway that their identifiers have in BiGG, VMH, KEGG or MetaCyc, so a group may be only a fragment of its pathway.

- 2 Fe3+ [extracellular space] + Ubiquinol [cytosol] → 2 Fe2+ [extracellular space] + 2 H+ [extracellular space] + Ubiquinone [cytosol]. Quinon:iron(III) oxidoreductase, no gene assigned.
- 3 H+ [cytosol] + Nicotinamide adenine dinucleotide - reduced [cytosol] + Ubiquinone [cytosol] → Nicotinamide adenine dinucleotide [cytosol] + 2 H+ [extracellular space] + Ubiquinol [cytosol]. NADH dehydrogenase, encoded by QMP28_RS10185 [WP_003507861_1] or WP_003507870.1 or WP_003507872.1.
- 3 H+ + Nicotinamide adenine dinucleotide - reduced + Ferredoxin (reduced form 4:2) → 2 H2 + Nicotinamide adenine dinucleotide + Ferredoxin (oxidized form 4:2) in the cytosol. Ferredoxin NADH linked hydrogenase, encoded by (QMP28_RS08625 [WP_003499090_1] and WP_003505078.1 and QMP28_RS10185 [WP_003507861_1]) or (QMP28_RS10185 [WP_003507861_1] and WP_003507870.1 and WP_003507872.1).
- 2 H2 + Nicotinamide adenine dinucleotide phosphate + Ferredoxin (oxidized form 4:2) ⇌ 3 H+ + Nicotinamide adenine dinucleotide phosphate - reduced + Ferredoxin (reduced form 4:2) in the cytosol. Ferredoxin NADPH linked hydrogenase, encoded by QMP28_RS10185 [WP_003507861_1] and WP_003507870.1 and WP_003507872.1.
- Flavin adenine dinucleotide reduced + 2 Nicotinamide adenine dinucleotide + Ferredoxin (reduced form 4:2) ⇌ Flavin adenine dinucleotide oxidized + 2 Nicotinamide adenine dinucleotide - reduced + Ferredoxin (oxidized form 4:2) in the cytosol. NAD:FAD oxidoreductase, encoded by (WP_003503829.1 and QMP28_RS02895 [WP_009297092_1]) or (WP_003505194.1 and QMP28_RS02895 [WP_009297092_1]).
- Nicotinamide adenine dinucleotide - reduced + 2 Rubredoxin oxidized → H+ + Nicotinamide adenine dinucleotide + 2 Rubredoxin reduced in the cytosol. Rubredoxin oxidoreductase, encoded by rd [WP_003498682_1] and WP_003503080.1.
- 4 H+ + O2 + 4 Rubredoxin reduced → 2 H2O + 4 Rubredoxin oxidized in the cytosol. Rubredoxin oxygen reductase, encoded by WP_003497647.1 and rd [WP_003498682_1].

Subsystem: Energy Metabolism